One subsystem of AGORA2 Escherichia coli P0304799 3, a genome-scale metabolic model of Escherichia coli P0304799 3, version 2.01: 25 reactions and 35 genes.

- Citrate ⇌ cis-Aconitate + Water in the cytosol. aconitase (half-reaction A, Citrate hydro-lyase) (EC 4.2.1.3), encoded by ECP03047993_RS03755 or (ECP03047993_RS10750 and ECP03047993_RS10750).
- cis-Aconitate + Water ⇌ Isocitrate in the cytosol. aconitase (half-reaction B, Isocitrate hydro-lyase) (EC 4.2.1.3), encoded by ECP03047993_RS03755 or (ECP03047993_RS10750 and ECP03047993_RS10750).
- Isocitrate + Nicotinamide adenine dinucleotide → 2-Oxoglutarate + Carbon dioxide + Nicotinamide adenine dinucleotide - reduced in the cytosol. isocitrate dehydrogenase NAD irreversible, no gene assigned.
- 2-Oxoglutarate + proton + Thiamine diphosphate → 3-Carboxy-1-hydroxypropyl-ThPP + Carbon dioxide in the cytosol. 2-oxoglutarate dehydrogenase (EC 1.2.4.2), encoded by 1125651.3.1214_11.peg or 1125651.3.1215_12.peg or 1125651.3.597_13.peg.
- 3-Carboxy-1-hydroxypropyl-ThPP + lipoamide ⇌ S-Succinyldihydrolipoamide + Thiamine diphosphate in the cytosol. 3-Carboxy-1-hydroxypropyl-ThPP:lipoamide (EC 1.2.4.2), encoded by 1125651.3.1214_11.peg or 1125651.3.1215_12.peg or 1125651.3.597_13.peg.
- Isocitrate + Nicotinamide adenine dinucleotide phosphate → 2-Oxoglutarate + Carbon dioxide + Nicotinamide adenine dinucleotide phosphate - reduced in the cytosol. Isocitrate Dehydrogenase (NADP) (EC 1.1.1.42), encoded by 1125651.3.1758_7.peg.
- Isocitrate → glyoxylate + Succinate in the cytosol. Isocitrate lyase (EC 4.1.3.1), encoded by 1125651.3.4862_41.peg.
- Flavin adenine dinucleotide oxidized + Succinate → Flavin adenine dinucleotide reduced + Fumarate in the cytosol. succinate dehydrogenase, no gene assigned.
- Fumarate + Menaquinol 8 → Menaquinone 8 + Succinate in the cytosol. fumarate reductase (EC 1.3.99.1), encoded by 1125651.3.5023_26.peg or 1125651.3.5024_24.peg or 1125651.3.5025_24.peg.
- L-malate + Menaquinone 8 → Menaquinol 8 + Oxaloacetate in the cytosol. Malate dehydrogenase (menaquinone 8 as acceptor) (EC 1.1.5.4), encoded by 1125651.3.2883_40.peg.
- L-malate + Nicotinamide adenine dinucleotide ⇌ proton + Nicotinamide adenine dinucleotide - reduced + Oxaloacetate in the cytosol. Malate Dehydrogenase (EC 1.1.1.299, 1.1.1.37), encoded by 1125651.3.1339_38.peg or 1125651.3.4079_38.peg.
- Citrate + Coenzyme A + proton ⇌ Acetyl-CoA + Water + Oxaloacetate in the cytosol. Oxaloacetate synthase, reversible (EC 2.3.3.1, 2.3.3.3, 4.1.3.7), encoded by 1125651.3.1208.peg.
- ATP + Oxaloacetate → ADP + Carbon dioxide + Phosphoenolpyruvate in the cytosol. phosphoenolpyruvate carboxykinase (EC 4.1.1.49), no gene assigned.
- Menaquinone 8 + Succinate → Fumarate + Menaquinol 8 in the cytosol. succinate dehydrogenase (irreversible) (menaquinone8), encoded by 1125651.3.1210_29.peg or 1125651.3.1211_33.peg or 1125651.3.5075_27.peg.
- 2-Demethylmenaquinol 8 + Fumarate → 2-Demethylmenaquinone 8 + Succinate in the cytosol. fumarate reductase (EC 1.3.99.1), encoded by 1125651.3.5023_26.peg or 1125651.3.5024_24.peg or 1125651.3.5025_24.peg.
- Ubiquinone-8 + Succinate → Fumarate + Ubiquinol-8 in the cytosol. succinate dehydrogenase (irreversible) (EC 1.3.5.2), encoded by 1125651.3.1210_29.peg or 1125651.3.1211_33.peg or 1125651.3.5075_27.peg.
- Fumarate + Ubiquinol-8 → Ubiquinone-8 + Succinate in the cytosol. fumarate reductase (EC 1.3.99.1), no gene assigned.
- ATP + Coenzyme A + Succinate ⇌ ADP + hydrogenphosphate + Succinyl-CoA in the cytosol. succinyl-CoA synthetase (ADP-forming) (EC 6.2.1.5), encoded by 1125651.3.1216_21.peg or 1125651.3.1217_20.peg.
- dihydrolipoamide + Succinyl-CoA → S-Succinyldihydrolipoamide + Coenzyme A in the cytosol. succinyl-CoA:enzyme N6-(dihydrolipoyl)lysine S-succinyltransferase, irreversible, encoded by 1125651.3.1214_11.peg or 1125651.3.1215_12.peg or 1125651.3.597_13.peg.
- Fumarate + Water ⇌ L-malate in the cytosol. Fumarase (EC 4.2.1.2), encoded by 1125651.3.2271_36.peg or 1125651.3.2272_34.peg or 1125651.3.4973_34.peg or 1125651.3.5009_36.peg.
- Flavin adenine dinucleotide oxidized + L-malate → Flavin adenine dinucleotide reduced + Oxaloacetate in the cytosol. (S)-Malate:FAD oxidoreductase, irreversible, encoded by ECP03047993_RS15515.
- L-malate + Ubiquinone-8 → Oxaloacetate + Ubiquinol-8 in the cytosol. Malate dehydrogenase (ubiquinone 8 as acceptor) (EC 1.1.5.4), encoded by 1125651.3.2883_40.peg.
- L-malate + Nicotinamide adenine dinucleotide → Carbon dioxide + Nicotinamide adenine dinucleotide - reduced + Pyruvate in the cytosol. malic enzyme (NAD) (EC 1.1.1.38), encoded by ECP03047993_RS11670.
- Citrate → Acetate + Oxaloacetate in the cytosol. Citrate Lyase (EC 4.1.3.6), encoded by ECP03047993_RS06400 or ECP03047993_RS06395 or ECP03047993_RS06405.
- Flavin adenine dinucleotide reduced + Ubiquinone-8 ⇌ Flavin adenine dinucleotide oxidized + Ubiquinol-8 in the cytosol. succinate dehyrdogenase (EC 1.3.99.1), encoded by ((ECP03047993_RS26410 or ECP03047993_RS26680 or ECP03047993_RS06950) and (ECP03047993_RS26405 or ECP03047993_RS06955)) or ECP03047993_RS06940 or ECP03047993_RS06945.

Genes: 1125651.3.1214_11.peg, 1125651.3.1215_12.peg, 1125651.3.597_13.peg, ECP03047993_RS03755, ECP03047993_RS10750, ECP03047993_RS06400, ECP03047993_RS06395, ECP03047993_RS06405, 1125651.3.5023_26.peg, 1125651.3.5024_24.peg, 1125651.3.5025_24.peg, 1125651.3.2271_36.peg, 1125651.3.2272_34.peg, 1125651.3.4973_34.peg, 1125651.3.5009_36.peg, 1125651.3.1758_7.peg, 1125651.3.4862_41.peg, ECP03047993_RS15515, 1125651.3.1339_38.peg, 1125651.3.4079_38.peg, 1125651.3.2883_40.peg, ECP03047993_RS11670, 1125651.3.1208.peg, ECP03047993_RS26410, ECP03047993_RS26680, ECP03047993_RS06950, ECP03047993_RS26405, ECP03047993_RS06955, ECP03047993_RS06940, ECP03047993_RS06945, 1125651.3.1210_29.peg, 1125651.3.1211_33.peg, 1125651.3.5075_27.peg, 1125651.3.1216_21.peg, 1125651.3.1217_20.peg

Subsystem: Citric acid cycle